A KEGG organism pathway
Organism: Salmonella enterica subsp. enterica serovar Pullorum (Prokaryotes > Bacteria > Enterobacteria > Salmonella) (part 2 of 3)
Genes are placed on KEGG's reference pathway by orthology. The organism may not use every step.

Reaction sequence 15:
9. Demethylmenaquinol <=> Menaquinol. Demethylmenaquinol + S-Adenosyl-L-methionine <=> Menaquinol + S-Adenosyl-L-homocysteine (R09736, EC 2.1.1.163). Catalysed by demethylmenaquinone methyltransferase / 2-methoxy-6-polyprenyl-1,4-benzoquinol methylase: ubiE.

Reaction sequence 16 (genes listed for only part of it):
1. Chorismate <=> 4-Hydroxybenzoate. Reaction R01302 (ubiC), as in step 1 of reaction sequence 6.
2. 4-Hydroxybenzoate + all-trans-Polyprenyl diphosphate <=> 4-Hydroxy-3-polyprenylbenzoate. Reaction R05000 (ubiA), as in step 2 of reaction sequence 6.
3. 4-Hydroxy-3-polyprenylbenzoate <=> 2-Polyprenylphenol. Reaction R04985 (I137_16535, I137_02440, I137_13905), as in step 3 of reaction sequence 6.
4. 2-Polyprenylphenol <=> 2-Polyprenyl-6-hydroxyphenol. 2-Polyprenylphenol + NADPH + H+ + Oxygen <=> 2-Polyprenyl-6-hydroxyphenol + NADP+ + H2O (R08768, EC 1.14.13.240). Catalysed by 2-polyprenylphenol 6-hydroxylase: I137_14595.
5. 2-Polyprenyl-6-hydroxyphenol <=> 2-Polyprenyl-6-methoxyphenol. Reaction R08769 (I137_02835), as in step 5 of reaction sequence 6.
6. 2-Polyprenyl-6-methoxyphenol <=> 2-Methoxy-6-all-trans-polyprenyl-1,4-benzoquinol. 2-Polyprenyl-6-methoxyphenol + Oxygen <=> 2-Methoxy-6-all-trans-polyprenyl-1,4-benzoquinol + H2O (R12658, EC 1.14.13.-). Catalysed by 2-octaprenyl-6-methoxyphenol hydroxylase: I137_14600.
7. 2-Methoxy-6-all-trans-polyprenyl-1,4-benzoquinol <=> 5-Methoxy-2-methyl-3-(all-trans-polyprenyl)benzene-1,4-diol. Reaction R09737 (ubiE), as in step 7 of reaction sequence 6.
8. 5-Methoxy-2-methyl-3-(all-trans-polyprenyl)benzene-1,4-diol <=> 3-Demethylubiquinol. Reaction R12067. No gene is listed for this step.
9. 3-Demethylubiquinol <=> Ubiquinol. Reaction R12657 (I137_02835), as in step 9 of reaction sequence 6.

Reaction sequence 17 (genes listed for only part of it):
1. L-Aspartate <=> 4-Phospho-L-aspartate. ATP + L-Aspartate <=> ADP + 4-Phospho-L-aspartate (R00480, EC 2.7.2.4). Catalysed by aspartate kinase: I137_20150; bifunctional aspartokinase / homoserine dehydrogenase 1: thrA (I137_00005); bifunctional aspartokinase / homoserine dehydrogenase 2: metL (I137_17115).
2. 4-Phospho-L-aspartate <=> L-Aspartate 4-semialdehyde. L-Aspartate 4-semialdehyde + Orthophosphate + NADP+ <=> 4-Phospho-L-aspartate + NADPH + H+ (R02291, EC 1.2.1.11). Catalysed by aspartate-semialdehyde dehydrogenase: I137_19320.
3. L-Aspartate 4-semialdehyde <=> (2S,4S)-4-Hydroxy-2,3,4,5-tetrahydrodipicolinate. L-Aspartate 4-semialdehyde + Pyruvate <=> (2S,4S)-4-Hydroxy-2,3,4,5-tetrahydrodipicolinate + H2O (R10147, EC 4.3.3.7). Catalysed by 4-hydroxy-tetrahydrodipicolinate synthase: I137_01765.
4. (2S,4S)-4-Hydroxy-2,3,4,5-tetrahydrodipicolinate <=> 2,3,4,5-Tetrahydrodipicolinate. 2,3,4,5-Tetrahydrodipicolinate + NAD+ + H2O <=> (2S,4S)-4-Hydroxy-2,3,4,5-tetrahydrodipicolinate + NADH + H+ (R04198, EC 1.17.1.8). Catalysed by 4-hydroxy-tetrahydrodipicolinate reductase: I137_00305. Alternatively: 2,3,4,5-Tetrahydrodipicolinate + NADP+ + H2O <=> (2S,4S)-4-Hydroxy-2,3,4,5-tetrahydrodipicolinate + NADPH + H+ (R04199, EC 1.17.1.8). Catalysed by 4-hydroxy-tetrahydrodipicolinate reductase: I137_00305.
5. 2,3,4,5-Tetrahydrodipicolinate <=> LL-2,6-Diaminoheptanedioate. Reaction R07613. No gene is listed for this step.
6. LL-2,6-Diaminoheptanedioate <=> meso-2,6-Diaminoheptanedioate (R02735, EC 5.1.1.7). Catalysed by diaminopimelate epimerase: dapF (I137_16695).
7. meso-2,6-Diaminoheptanedioate <=> L-Lysine. meso-2,6-Diaminoheptanedioate <=> L-Lysine + CO2 (R00451, EC 4.1.1.20). Catalysed by diaminopimelate decarboxylase: I137_14365.

Reaction sequence 18 (genes listed for only part of it):
1. L-Aspartate <=> 4-Phospho-L-aspartate. Reaction R00480 (I137_20150, thrA, metL), as in step 1 of reaction sequence 17.
2. 4-Phospho-L-aspartate <=> L-Aspartate 4-semialdehyde. Reaction R02291 (I137_19320), as in step 2 of reaction sequence 17.
3. L-Aspartate 4-semialdehyde <=> L-Homoserine. L-Homoserine + NAD+ <=> L-Aspartate 4-semialdehyde + NADH + H+ (R01773, EC 1.1.1.3). Catalysed by bifunctional aspartokinase / homoserine dehydrogenase 1: thrA; bifunctional aspartokinase / homoserine dehydrogenase 2: metL. Alternatively: L-Homoserine + NADP+ <=> L-Aspartate 4-semialdehyde + NADPH + H+ (R01775, EC 1.1.1.3). Catalysed by bifunctional aspartokinase / homoserine dehydrogenase 1: thrA; bifunctional aspartokinase / homoserine dehydrogenase 2: metL.
4. L-Homoserine <=> O-Phospho-L-homoserine. Reaction R01771. No gene is listed for this step.
5. O-Phospho-L-homoserine <=> L-Threonine. O-Phospho-L-homoserine + H2O <=> L-Threonine + Orthophosphate (R01466, EC 4.2.3.1). Catalysed by threonine synthase: I137_00010.

Reaction sequence 19 (genes listed for only part of it):
1. Ammonia <=> L-Glutamine. ATP + L-Glutamate + Ammonia <=> ADP + Orthophosphate + L-Glutamine (R00253, EC 6.3.1.2). Catalysed by glutamine synthetase: glnA (I137_17600).
2. L-Glutamine <=> Carbamoyl phosphate. 2 ATP + L-Glutamine + HCO3- + H2O <=> 2 ADP + Orthophosphate + L-Glutamate + Carbamoyl phosphate (R00575, EC 6.3.5.5). Catalysed by carbamoyl-phosphate synthase small subunit: I137_00310.
3. Carbamoyl phosphate <=> L-Citrulline. Carbamoyl phosphate + L-Ornithine <=> Orthophosphate + L-Citrulline (R01398, EC 2.1.3.3). Catalysed by ornithine carbamoyltransferase: I137_21245, I137_21265.
4. L-Citrulline <=> N-(L-Arginino)succinate. ATP + L-Citrulline + L-Aspartate <=> AMP + Diphosphate + N-(L-Arginino)succinate (R01954, EC 6.3.4.5). Catalysed by argininosuccinate synthase: I137_15735.
5. N-(L-Arginino)succinate <=> L-Arginine. N-(L-Arginino)succinate <=> Fumarate + L-Arginine (R01086, EC 4.3.2.1). Catalysed by argininosuccinate lyase: I137_16985.
6. L-Arginine <=> CO2 + Ammonia. Reaction R13308. No gene is listed for this step.

Reaction sequence 20 (genes listed for only part of it):
1. Chorismate <=> Anthranilate. Chorismate + Ammonia <=> Anthranilate + Pyruvate + H2O (R00985, EC 4.1.3.27). Catalysed by anthranilate synthase component I: I137_06935; anthranilate synthase/phosphoribosyltransferase: I137_06940. Alternatively: Chorismate + L-Glutamine <=> Anthranilate + Pyruvate + L-Glutamate (R00986, EC 4.1.3.27). Catalysed by anthranilate synthase component I: I137_06935; anthranilate synthase/phosphoribosyltransferase: I137_06940.
2. Anthranilate <=> N-(5-Phospho-D-ribosyl)anthranilate. N-(5-Phospho-D-ribosyl)anthranilate + Diphosphate <=> Anthranilate + 5-Phospho-alpha-D-ribose 1-diphosphate (R01073, EC 2.4.2.18). Catalysed by anthranilate synthase/phosphoribosyltransferase: I137_06940.
3. N-(5-Phospho-D-ribosyl)anthranilate <=> 1-(2-Carboxyphenylamino)-1-deoxy-D-ribulose 5-phosphate. Reaction R03509. No gene is listed for this step.
4. 1-(2-Carboxyphenylamino)-1-deoxy-D-ribulose 5-phosphate <=> Indoleglycerol phosphate. Reaction R03508. No gene is listed for this step.
5. Indoleglycerol phosphate <=> L-Tryptophan. L-Serine + Indoleglycerol phosphate <=> L-Tryptophan + D-Glyceraldehyde 3-phosphate + H2O (R02722, EC 4.2.1.20). Catalysed by tryptophan synthase alpha chain: I137_06955; tryptophan synthase beta chain: I137_06950.

Reaction sequence 21 (genes listed for only part of it):
1. D-Glucose 1-phosphate <=> ADP-glucose. ATP + D-Glucose 1-phosphate <=> Diphosphate + ADP-glucose (R00948, EC 2.7.7.27). Catalysed by glucose-1-phosphate adenylyltransferase: glgC (I137_19335).
2. ADP-glucose <=> Amylose. ADP-glucose + Amylose <=> ADP + Amylose (R02421, EC 2.4.1.21). Catalysed by starch synthase: glgA (I137_19340).
3. Amylose <=> Starch. Reaction R02110. No gene is listed for this step.
4. Starch <=> Maltodextrin. Starch + n H2O <=> (n+1) Maltodextrin (R11261, EC 3.2.1.68). Catalysed by isoamylase: I137_06345.
5. Maltodextrin <=> 1-alpha-D-[(1->4)-alpha-D-Glucosyl](n-1)-alpha-D-glucopyranoside (R01824, EC 5.4.99.15). Catalysed by (1->4)-alpha-D-glucan 1-alpha-D-glucosylmutase: I137_06350.
6. 1-alpha-D-[(1->4)-alpha-D-Glucosyl](n-1)-alpha-D-glucopyranoside <=> alpha,alpha-Trehalose. Reaction R11256. No gene is listed for this step.

Reaction sequence 22 (genes listed for only part of it):
1. 3-Methyl-2-oxobutanoic acid + Acetyl-CoA <=> alpha-Isopropylmalate. Reaction R01213. No gene is listed for this step.
2. alpha-Isopropylmalate <=> (2R,3S)-3-Isopropylmalate. alpha-Isopropylmalate <=> 2-Isopropylmaleate + H2O (R03968, EC 4.2.1.33). Catalysed by 3-isopropylmalate/(R)-2-methylmalate dehydratase large subunit: I137_12030; 3-isopropylmalate/(R)-2-methylmalate dehydratase small subunit: leuD (I137_00525). Then: (2R,3S)-3-Isopropylmalate <=> 2-Isopropylmaleate + H2O (R04001, EC 4.2.1.33). Catalysed by 3-isopropylmalate/(R)-2-methylmalate dehydratase large subunit: I137_12030; 3-isopropylmalate/(R)-2-methylmalate dehydratase small subunit: leuD.
3. (2R,3S)-3-Isopropylmalate => 4-Methyl-2-oxopentanoate. (2R,3S)-3-Isopropylmalate + NAD+ <=> (2S)-2-Isopropyl-3-oxosuccinate + NADH + H+ (R04426, EC 1.1.1.85). Catalysed by 3-isopropylmalate dehydrogenase: I137_00535. Then: 4-Methyl-2-oxopentanoate + CO2 <=> (2S)-2-Isopropyl-3-oxosuccinate (R01652). Non-enzymatic.

Further reactions:
3-Oxo-OPC8-CoA <=> OPC6-CoA. OPC6-CoA + Acetyl-CoA <=> CoA + 3-Oxo-OPC8-CoA (R07891, EC 2.3.1.16). Catalysed by acetyl-CoA acyltransferase: fadA (I137_02270).
3-Oxo-OPC6-CoA <=> OPC4-CoA. OPC4-CoA + Acetyl-CoA <=> CoA + 3-Oxo-OPC6-CoA (R07895, EC 2.3.1.16). Catalysed by acetyl-CoA acyltransferase: fadA.
3-Oxo-OPC4-CoA <=> (+)-7-Isojasmonic acid CoA. (+)-7-Isojasmonic acid CoA + Acetyl-CoA <=> CoA + 3-Oxo-OPC4-CoA (R07899, EC 2.3.1.16). Catalysed by acetyl-CoA acyltransferase: fadA.
Acetyl-CoA <=> Acetoacetyl-CoA. 2 Acetyl-CoA <=> CoA + Acetoacetyl-CoA (R00238, EC 2.3.1.16, 2.3.1.9). Catalysed by acetyl-CoA C-acetyltransferase: I137_14390; acetyl-CoA acyltransferase: fadA.
trans-Anhydromevalonate 5-phosphate <=> Isopentenyl phosphate. trans-Anhydromevalonate 5-phosphate <=> Isopentenyl phosphate + CO2 (R12895, EC 4.1.1.126). Catalysed by flavin prenyltransferase: I137_02440, I137_13905.
2-Phosphoglycolate <=> Glycolate. 2-Phosphoglycolate + H2O <=> Glycolate + Orthophosphate (R01334, EC 3.1.3.18). Catalysed by phosphoglycolate phosphatase: I137_19590.
Hydrogen peroxide <=> Oxygen. 2 Hydrogen peroxide <=> Oxygen + 2 H2O (R00009, EC 1.11.1.6). Catalysed by catalase: katE (I137_05215).
Glycine <=> L-Serine. 5,10-Methylenetetrahydrofolate + Glycine + H2O <=> Tetrahydrofolate + L-Serine (R00945, EC 2.1.2.1). Catalysed by glycine hydroxymethyltransferase: glyA (I137_01465), glyA (I137_17085).
Hydroxypyruvate <=> D-Glycerate. D-Glycerate + NAD+ <=> Hydroxypyruvate + NADH + H+ (R01388, EC 1.1.1.81). Catalysed by glyoxylate/hydroxypyruvate/2-ketogluconate reductase: I137_18815; glyoxylate/hydroxypyruvate reductase: ghrA (I137_04270).
Hydroxypyruvate <=> D-Glycerate. D-Glycerate + NADP+ <=> Hydroxypyruvate + NADPH + H+ (R01392, EC 1.1.1.79, 1.1.1.81). Catalysed by glyoxylate/hydroxypyruvate/2-ketogluconate reductase: I137_18815; glyoxylate/hydroxypyruvate reductase: ghrA.
Glycine <=> Ammonia. Glycine + Tetrahydrofolate + NAD+ <=> 5,10-Methylenetetrahydrofolate + Ammonia + CO2 + NADH + H+ (R01221, EC 1.4.1.27). Catalysed by glycine cleavage system P protein (glycine dehydrogenase): I137_14580; dihydrolipoyl dehydrogenase: I137_00740; glycine cleavage system T protein (aminomethyltransferase): gcvT (I137_14590); glycine cleavage system H protein: I137_14585.
3,4-Dihydroxy-L-phenylalanine <=> 4,5-seco-Dopa. 3,4-Dihydroxy-L-phenylalanine + Oxygen <=> 4,5-seco-Dopa (R08836, EC 1.13.11.-). Catalysed by 4,5-DOPA dioxygenase extradiol: I137_15270.
D-Fructose 6-phosphate <=> D-Mannose 6-phosphate. D-Mannose 6-phosphate <=> D-Fructose 6-phosphate (R00772, EC 5.3.1.8). Catalysed by mannose-6-phosphate isomerase: I137_05935.
D-Mannose 6-phosphate <=> D-Mannose 1-phosphate (R01818, EC 5.4.2.8). Catalysed by phosphomannomutase: I137_03555, I137_03665.
D-Mannose 1-phosphate <=> GDP-mannose. GTP + D-Mannose 1-phosphate <=> Diphosphate + GDP-mannose (R00885, EC 2.7.7.13). Catalysed by mannose-1-phosphate guanylyltransferase: cpsB (I137_03660).
Anthraniloyl-CoA <=> 2-Methylquinolin-4-ol. Anthraniloyl-CoA + 2 Malonyl-CoA <=> 2-Methylquinolin-4-ol + 3 CO2 + 3 CoA (R12049, EC 2.3.1.-). Catalysed by acyl carrier protein: acpP (I137_04575), iacP (I137_13715).
Indoleglycerol phosphate <=> Indole. Indoleglycerol phosphate <=> Indole + D-Glyceraldehyde 3-phosphate (R02340, EC 4.2.1.20). Catalysed by tryptophan synthase alpha chain: I137_06955; tryptophan synthase beta chain: I137_06950.
L-Methionine <=> S-Adenosyl-L-methionine. Orthophosphate + Diphosphate + S-Adenosyl-L-methionine <=> ATP + L-Methionine + H2O (R00177, EC 2.5.1.6). Catalysed by S-adenosylmethionine synthetase: I137_14770.
Prephenate <=> L-Arogenate. Oxaloacetate + L-Arogenate <=> L-Aspartate + Prephenate (R01731, EC 2.6.1.57). Catalysed by aromatic-amino-acid transaminase: I137_20290.
L-Ornithine <=> D-Ornithine (R00672, EC 5.1.1.12). Catalysed by ornithine racemase: I137_02430.
L-Arogenate <=> L-Phenylalanine. L-Arogenate <=> L-Phenylalanine + H2O + CO2 (R00691, EC 4.2.1.51). Catalysed by chorismate mutase / prephenate dehydratase: pheA.
L-Lysine <=> Cadaverine. L-Lysine <=> Cadaverine + CO2 (R00462, EC 4.1.1.18). Catalysed by lysine decarboxylase: I137_01135, I137_01445.
L-Glutamate + L-Cysteine => gamma-L-Glutamyl-L-cysteine. ATP + L-Glutamate + L-Cysteine <=> ADP + Orthophosphate + gamma-L-Glutamyl-L-cysteine (R00894, EC 6.3.2.2). Catalysed by glutamate---cysteine ligase: I137_13405.
trans,trans-Farnesyl diphosphate <=> di-trans,poly-cis-Undecaprenyl diphosphate. trans,trans-Farnesyl diphosphate + 8 Isopentenyl diphosphate <=> di-trans,poly-cis-Undecaprenyl diphosphate + 8 Diphosphate (R06447, EC 2.5.1.31). Catalysed by undecaprenyl diphosphate synthase: I137_01070.
trans,trans-Farnesyl diphosphate <=> all-trans-Octaprenyl diphosphate. trans,trans-Farnesyl diphosphate + 5 Isopentenyl diphosphate <=> all-trans-Octaprenyl diphosphate + 5 Diphosphate (R09248, EC 2.5.1.90). Catalysed by octaprenyl-diphosphate synthase: I137_15805.
Acyl-carrier protein + Malonyl-CoA <=> Malonyl-[acyl-carrier protein]. Malonyl-CoA + Acyl-carrier protein <=> CoA + Malonyl-[acyl-carrier protein] (R01626, EC 2.3.1.39). Catalysed by [acyl-carrier-protein] S-malonyltransferase: I137_04565.
Acetyl-CoA <=> Malonyl-CoA. ATP + Acetyl-CoA + HCO3- <=> ADP + Orthophosphate + Malonyl-CoA (R00742, EC 6.4.1.2). Catalysed by acetyl-CoA carboxylase, biotin carboxylase subunit: I137_16190; acetyl-CoA carboxylase carboxyl transferase subunit alpha: I137_01125; acetyl-CoA carboxylase carboxyl transferase subunit beta: I137_02385.
Acetate <=> Acetyl-CoA. ATP + Acetate + CoA <=> AMP + Diphosphate + Acetyl-CoA (R00235, EC 6.2.1.1). Catalysed by acetyl-CoA synthetase: I137_20430.
Propanoyl-CoA + Acetyl-CoA <=> 2-Methylacetoacetyl-CoA. Propanoyl-CoA + Acetyl-CoA <=> CoA + 2-Methylacetoacetyl-CoA (R00927, EC 2.3.1.16). Catalysed by acetyl-CoA acyltransferase: fadA.
cis-beta-D-Glucosyl-2-hydroxycinnamate <=> cis-2-Hydroxycinnamate. cis-beta-D-Glucosyl-2-hydroxycinnamate + H2O <=> cis-2-Hydroxycinnamate + D-Glucose (R04998, EC 3.2.1.21). Catalysed by beta-glucosidase: I137_03290.
Acetaldehyde <=> Acetate. Acetaldehyde + NADP+ + H2O <=> Acetate + NADPH + H+ (R00711, EC 1.2.1.-). Catalysed by aldehyde dehydrogenase: I137_18640.
Malonyl-CoA <=> Dodecanoyl-[acyl-carrier protein]. Malonyl-CoA + Acetyl-CoA <=> Dodecanoyl-[acyl-carrier protein] (R11671). Catalysed by 3-oxoacyl-[acyl-carrier protein] reductase: fabG (I137_04570); enoyl-[acyl-carrier protein] reductase I: I137_06810; [acyl-carrier-protein] S-malonyltransferase: I137_04565.
L-Aspartate <=> Oxaloacetate. L-Aspartate + 2-Oxoglutarate <=> Oxaloacetate + L-Glutamate (R00355, EC 2.6.1.1). Catalysed by aspartate aminotransferase: I137_09135.
Oxaloacetate <=> Phosphoenolpyruvate. ATP + Oxaloacetate <=> ADP + Phosphoenolpyruvate + CO2 (R00341, EC 4.1.1.49). Catalysed by phosphoenolpyruvate carboxykinase (ATP): I137_19500.
Pyruvate <=> Phosphoenolpyruvate. ATP + Pyruvate <=> ADP + Phosphoenolpyruvate (R00200, EC 2.7.1.40). Catalysed by pyruvate kinase: I137_05505, I137_08040.
Pyruvate <=> Acetyl-CoA. Pyruvate + CoA + NAD+ <=> Acetyl-CoA + CO2 + NADH + H+ (R00209, EC 1.2.1.104). Catalysed by pyruvate dehydrogenase E1 component: aceE (I137_00730); dihydrolipoyl dehydrogenase: I137_00740; pyruvate dehydrogenase E2 component (dihydrolipoyllysine-residue acetyltransferase): aceF (I137_00735).
4-Coumarate <=> 4-Hydroxystyrene. 4-Coumarate <=> 4-Hydroxystyrene + CO2 (R02952, EC 4.1.1.102). Catalysed by flavin prenyltransferase: I137_02440, I137_13905.
L-Tyrosine <=> 3-(4-Hydroxyphenyl)pyruvate. L-Tyrosine + 2-Oxoglutarate <=> 3-(4-Hydroxyphenyl)pyruvate + L-Glutamate (R00734, EC 2.6.1.1, 2.6.1.57, 2.6.1.9). Catalysed by aspartate aminotransferase: I137_09135; histidinol-phosphate aminotransferase: I137_03715; aromatic-amino-acid transaminase: I137_20290.
Dimethylallyl diphosphate <=> tRNA containing 6-isopentenyladenosine. Dimethylallyl diphosphate + tRNA adenine <=> Diphosphate + tRNA containing 6-isopentenyladenosine (R01122, EC 2.5.1.75). Catalysed by tRNA dimethylallyltransferase: miaA (I137_20835).
Dimethylallyl diphosphate <=> 1-Hydroxy-2-methyl-2-butenyl 4-diphosphate. Dimethylallyl diphosphate + 2 Oxidized ferredoxin + H2O <=> 1-Hydroxy-2-methyl-2-butenyl 4-diphosphate + 2 Reduced ferredoxin + 2 H+ (R08210, EC 1.17.7.4). Catalysed by 4-hydroxy-3-methylbut-2-en-1-yl diphosphate reductase: ispH.
Menaquinone <=> Menaquinol. Menaquinone + H+ + NADH <=> Menaquinol + NAD+ (R02964, EC 1.6.5.2). Catalysed by NAD(P)H dehydrogenase (quinone): I137_08810; NAD(P)H dehydrogenase (quinone): I137_21040.
Isochorismate <=> (2S,3S)-2,3-Dihydro-2,3-dihydroxybenzoate. Isochorismate + H2O <=> (2S,3S)-2,3-Dihydro-2,3-dihydroxybenzoate + Pyruvate (R03037, EC 3.3.2.1). Catalysed by bifunctional isochorismate lyase / aryl carrier protein: I137_10805.
(2S,3S)-2,3-Dihydro-2,3-dihydroxybenzoate <=> 2,3-Dihydroxybenzoate. (2S,3S)-2,3-Dihydro-2,3-dihydroxybenzoate + NAD+ <=> 2,3-Dihydroxybenzoate + NADH + H+ (R01505, EC 1.3.1.28). Catalysed by 2,3-dihydro-2,3-dihydroxybenzoate dehydrogenase: I137_10800.
2,3-Dihydroxybenzoate <=> Enterochelin. 6 ATP + 3 2,3-Dihydroxybenzoate + 3 L-Serine <=> Enterochelin + 6 AMP + 6 Diphosphate (R07644, EC 6.3.2.14). Catalysed by bifunctional isochorismate lyase / aryl carrier protein: I137_10805; enterobactin synthetase component D / holo-[acyl-carrier protein] synthase: I137_10860.
Phylloquinol <=> Phylloquinone. Phylloquinone + NADH + H+ <=> Phylloquinol + NAD+ (R03816, EC 1.6.5.2). Catalysed by NAD(P)H dehydrogenase (quinone): I137_08810; NAD(P)H dehydrogenase (quinone): I137_21040.
L-Valine <=> 3-Methyl-2-oxobutanoic acid. L-Valine + Pyruvate <=> 3-Methyl-2-oxobutanoic acid + L-Alanine (R01215, EC 2.6.1.66). Catalysed by valine--pyruvate aminotransferase: avtA (I137_18715); alanine-synthesizing transaminase: I137_02570.
2-Oxoglutarate <=> Succinyl-CoA. 2-Oxoglutarate + CoA + NAD+ <=> Succinyl-CoA + CO2 + NADH + H+ (R08549, EC 1.2.1.105). Catalysed by dihydrolipoyl dehydrogenase: I137_00740; 2-oxoglutarate dehydrogenase E2 component (dihydrolipoamide succinyltransferase): I137_10170.
L-Glutamate <=> 2-Oxoglutarate. 2 L-Glutamate + NADP+ <=> L-Glutamine + 2-Oxoglutarate + NADPH + H+ (R00114, EC 1.4.1.13). Catalysed by glutamate synthase (NADPH) large chain: gltB (I137_15940); glutamate synthase (NADPH) small chain: I137_15945.
L-Glutamate <=> L-Glutamyl 5-phosphate. ATP + L-Glutamate <=> ADP + L-Glutamyl 5-phosphate (R00239, EC 2.7.2.11). Catalysed by glutamate 5-kinase: I137_12400.
L-Glutamate <=> N-Acetyl-L-glutamate. Acetyl-CoA + L-Glutamate <=> CoA + N-Acetyl-L-glutamate (R00259, EC 2.3.1.1). Catalysed by amino-acid N-acetyltransferase: I137_14270.
N-Acetyl-L-glutamate <=> N-Acetyl-L-glutamate 5-phosphate. ATP + N-Acetyl-L-glutamate <=> ADP + N-Acetyl-L-glutamate 5-phosphate (R02649, EC 2.7.2.8). Catalysed by acetylglutamate kinase: I137_16990.
Uroporphyrinogen I <=> Coproporphyrinogen I. Uroporphyrinogen I <=> Coproporphyrinogen I + 4 CO2 (R04972, EC 4.1.1.37). Catalysed by uroporphyrinogen decarboxylase: hemE.
Heme <=> Heme O. Heme + H2O + trans,trans-Farnesyl diphosphate <=> Heme O + Diphosphate (R07411, EC 2.5.1.141). Catalysed by heme o synthase: I137_11510.
3-Phospho-D-glycerate <=> 3-Phospho-D-glyceroyl phosphate. ATP + 3-Phospho-D-glycerate <=> ADP + 3-Phospho-D-glyceroyl phosphate (R01512, EC 2.7.2.3). Catalysed by phosphoglycerate kinase: I137_14660.
3-Phospho-D-glycerate <=> 3-Phosphonooxypyruvate. 3-Phospho-D-glycerate + NAD+ <=> 3-Phosphonooxypyruvate + NADH + H+ (R01513, EC 1.1.1.95). Catalysed by D-3-phosphoglycerate dehydrogenase / 2-oxoglutarate reductase: I137_14625.
L-Serine <=> Pyruvate. L-Serine <=> Pyruvate + Ammonia (R00220, EC 4.3.1.17, 4.3.1.19). Catalysed by L-serine dehydratase: I137_03145, I137_07425, I137_14165; threonine dehydratase: I137_15540, I137_16880.
L-Serine <=> O-Phospho-L-serine. O-Phospho-L-serine + H2O <=> L-Serine + Orthophosphate (R00582, EC 3.1.3.3). Catalysed by phosphoserine phosphatase: I137_21805.
O-Phospho-L-serine <=> 3-Phosphonooxypyruvate. O-Phospho-L-serine + 2-Oxoglutarate <=> 3-Phosphonooxypyruvate + L-Glutamate (R04173, EC 2.6.1.52). Catalysed by phosphoserine aminotransferase: I137_09230.
L-Cystathionine <=> L-Homocysteine. L-Cystathionine + H2O <=> L-Homocysteine + Ammonia + Pyruvate (R01286, EC 4.4.1.13). Catalysed by cysteine-S-conjugate beta-lyase: I137_15125; cysteine-S-conjugate beta-lyase: I137_06340.
L-Homocysteine <=> L-Methionine. 5-Methyltetrahydrofolate + L-Homocysteine <=> Tetrahydrofolate + L-Methionine (R00946, EC 2.1.1.13). Catalysed by 5-methyltetrahydrofolate--homocysteine methyltransferase: metH (I137_20080).
2-(2'-Methylthio)ethylmalic acid <=> 3-(2'-Methylthio)ethylmalic acid (R08620, EC 4.2.1.170). Catalysed by 3-isopropylmalate/(R)-2-methylmalate dehydratase large subunit: I137_12030.
2-Oxo-5-methylthiopentanoic acid <=> Homomethionine. 2-Oxo-5-methylthiopentanoic acid + L-Amino acid <=> Homomethionine + 2-Oxo acid (R08622, EC 2.6.1.-). Catalysed by branched-chain amino acid aminotransferase: I137_16890.
L-Homocysteine <=> L-Methionine. 5-Methyltetrahydropteroyltri-L-glutamate + L-Homocysteine <=> Tetrahydropteroyltri-L-glutamate + L-Methionine (R04405, EC 2.1.1.14). Catalysed by 5-methyltetrahydropteroyltriglutamate--homocysteine methyltransferase: I137_16605.
D-Glycerate <=> 2-Phospho-D-glycerate. D-Glycerate + ATP <=> 2-Phospho-D-glycerate + ADP (R08572, EC 2.7.1.165). Catalysed by glycerate 2-kinase: I137_01750, I137_11100, I137_14115, I137_15550.
2-Phospho-D-glycerate <=> Phosphoenolpyruvate. 2-Phospho-D-glycerate <=> Phosphoenolpyruvate + H2O (R00658, EC 4.2.1.11). Catalysed by enolase 1/2/3: eno (I137_14055).
2-Phospho-D-glycerate <=> 3-Phospho-D-glycerate (R01518, EC 5.4.2.11, 5.4.2.12). Catalysed by 2,3-bisphosphoglycerate-dependent phosphoglycerate mutase: gpmA (I137_10015); 2,3-bisphosphoglycerate-independent phosphoglycerate mutase: I137_18520.
Ammonia <=> Carbamoyl phosphate. ATP + Ammonia + HCO3- <=> ADP + Carbamoyl phosphate + H2O (R00150, EC 2.7.2.2). Catalysed by carbamate kinase: I137_11065, I137_21250.
Ammonia <=> L-Glutamine. L-Glutamine + H2O <=> L-Glutamate + Ammonia (R00256, EC 3.5.1.2, 6.3.5.5). Catalysed by glutaminase: I137_06225; carbamoyl-phosphate synthase small subunit: I137_00310.
Links Glycerol and Glycerone. Glycerol + NAD+ <=> Glycerone + NADH + H+ (R01034, EC 1.1.1.6). Catalysed by glycerol dehydrogenase: gldA (I137_19370).
Phosphatidate <=> CDP-diacylglycerol. CDP-diacylglycerol + H2O <=> CMP + Phosphatidate (R01797, EC 3.6.1.26). Catalysed by CDP-diacylglycerol pyrophosphatase: I137_17290.
CDP-diacylglycerol <=> Phosphatidylserine. CDP-diacylglycerol + L-Serine <=> CMP + Phosphatidylserine (R01800, EC 2.7.8.8). Catalysed by CDP-diacylglycerol---serine O-phosphatidyltransferase: pssA (I137_01250).
Phosphatidylserine <=> Phosphatidylethanolamine. Phosphatidylserine <=> Phosphatidylethanolamine + CO2 (R02055, EC 4.1.1.65). Catalysed by phosphatidylserine decarboxylase: psd (I137_20770).
Phosphatidate <=> CDP-diacylglycerol. CTP + Phosphatidate <=> Diphosphate + CDP-diacylglycerol (R01799, EC 2.7.7.41). Catalysed by phosphatidate cytidylyltransferase: cdsA (I137_01075).
Phosphatidate <=> 1-Acyl-sn-glycerol 3-phosphate. Phosphatidate + CoA <=> 1-Acyl-sn-glycerol 3-phosphate + Acyl-CoA (R02241, EC 2.3.1.51). Catalysed by 1-acyl-sn-glycerol-3-phosphate acyltransferase: I137_15190.
1,2-Diacyl-sn-glycerol <=> Phosphatidate. ATP + 1,2-Diacyl-sn-glycerol <=> ADP + Phosphatidate (R02240, EC 2.7.1.107). Catalysed by diacylglycerol kinase (ATP): I137_20230.
Phosphatidylcholine <=> (9Z,12Z,15Z)-Octadecatrienoic acid. Phosphatidylcholine + H2O <=> 1-Acyl-sn-glycero-3-phosphocholine + (9Z,12Z,15Z)-Octadecatrienoic acid (R07859, EC 3.1.1.4). Catalysed by phospholipase A1/A2: I137_16645.

This pathway is Biosynthesis of secondary metabolites - Salmonella enterica subsp. enterica serovar Pullorum.
KEGG pathway seep01110
